Alternate Carbon Metabolism in an organism or community that the file does not name
Subsystem of GCF_009874095.1 (pascalaldo/bigg_models_data), a genome-scale metabolic model of an organism or community that the file does not name. It holds 80 reactions and 113 genes.
The model file names no subsystems; reactions are grouped by the subsystem or pathway that their identifiers have in BiGG, VMH, KEGG or MetaCyc, so a group may be only a fragment of its pathway.

1. 1,3-propanediol dehydrogenase (13PPDH2)
   3-Hydroxypropanal + H+ + NADPH <=> 1,3-Propanediol + NADP+  (cytosol)
   Genes: CLOINNGCF_009874095_11065

2. Arbutin 6-phosphate glucohydrolase (AB6PGH), EC 3.2.1.86
   Arbutin 6-phosphate + H2O => D-Glucose 6-phosphate + Hydroquinone  (cytosol)
   Genes: CLOINNGCF_009874095_06080 or CLOINNGCF_009874095_10375 or CLOINNGCF_009874095_13585 or CLOINNGCF_009874095_16165 or CLOINNGCF_009874095_21040 or (CLOINNGCF_009874095_06080 and CLOINNGCF_009874095_13585)

3. Phosphoglucomutase (PGMT), EC 5.4.2.2, 5.4.2.5, 5.4.2.8
   D-Glucose 1-phosphate <=> D-Glucose 6-phosphate  (cytosol)
   Genes: CLOINNGCF_009874095_00785 or CLOINNGCF_009874095_11645 or CLOINNGCF_009874095_13555 or CLOINNGCF_009874095_14410 or CLOINNGCF_009874095_20680

4. Acetyl-CoA:acetoacetyl-CoA transferase (ACACCT), EC 2.8.3.8, 2.8.3.9
   Acetoacetate + Acetyl-CoA => Acetoacetyl-CoA + Acetate  (cytosol)
   Genes: CLOINNGCF_009874095_17035

5. N-Acetylneuraminate lyase (ACNML), EC 4.1.3.3
   N-Acetylneuraminate => N-Acetyl-D-mannosamine + Pyruvate  (cytosol)

6. Adenosine hydrolase (ADNUC), EC 3.2.2.1, 3.2.2.7, 3.2.2.8
   Adenosine + H2O => Adenine + D-Ribose  (cytosol)
   Genes: CLOINNGCF_009874095_21460

7. Ribokinase (RBK), EC 2.7.1.15
   ATP + D-Ribose => ADP + H+ + Alpha-D-Ribose 5-phosphate  (cytosol)
   Genes: CLOINNGCF_009874095_00975 or CLOINNGCF_009874095_21455 or CLOINNGCF_009874095_22095

8. Phosphopentomutase (PPM), EC 5.4.2.2, 5.4.2.7
   Alpha-D-Ribose 1-phosphate <=> Alpha-D-Ribose 5-phosphate  (cytosol)
   Genes: CLOINNGCF_009874095_03175 or CLOINNGCF_009874095_14465

9. Ribose 5-phosphate phosphatase (R5PP)
   H2O + Alpha-D-Ribose 5-phosphate => Phosphate + D-Ribose  (cytosol)
   Genes: CLOINNGCF_009874095_00675 or CLOINNGCF_009874095_00785 or CLOINNGCF_009874095_03840 or CLOINNGCF_009874095_16565 or CLOINNGCF_009874095_18410

10. Alcohol dehydrogenase (butanol) (ALCD4), EC 1.1.1.-
   Butanol + NAD+ <=> Butanal + H+ + NADH  (cytosol)

11. Allantoate amidohydrolase (ALLTAMH), EC 3.5.3.9
   Allantoate + 2 H2O + 2 H+ => CO2 + 2 Ammonium + (-)-Ureidoglycolate  (cytosol)
   Genes: CLOINNGCF_009874095_21220

12. N-acetylmannosamine 6-phosphate epimerase (AMANAPEr), EC 5.1.3.9
   N-Acetyl-D-mannosamine 6-phosphate <=> N-Acetyl-D-glucosamine 6-phosphate  (cytosol)
   Genes: CLOINNGCF_009874095_07740 or CLOINNGCF_009874095_12280

13. N-acetylglucosamine-6-phosphate deacetylase (AGDC), EC 3.5.1.25
   N-Acetyl-D-glucosamine 6-phosphate + H2O => Acetate + D-Glucosamine 6-phosphate  (cytosol)
   Genes: CLOINNGCF_009874095_03805 or CLOINNGCF_009874095_04480 or CLOINNGCF_009874095_20385

14. Glucosamine-6-phosphate deaminase (G6PDA), EC 3.5.99.6
   D-Glucosamine 6-phosphate + H2O => D-Fructose 6-phosphate + Ammonium  (cytosol)
   Genes: CLOINNGCF_009874095_03825 or CLOINNGCF_009874095_18705 or CLOINNGCF_009874095_21410

15. D-fructose 6-phosphate phosphatase (F6PP)
   D-Fructose 6-phosphate + H2O => D-Fructose + Phosphate  (cytosol)
   Genes: CLOINNGCF_009874095_00675 or CLOINNGCF_009874095_00785 or CLOINNGCF_009874095_03840 or CLOINNGCF_009874095_12065 or CLOINNGCF_009874095_16565 or CLOINNGCF_009874095_18410

16. Hexokinase (D-fructose:ATP) (HEX7), EC 2.7.1.1, 2.7.1.4
   ATP + D-Fructose => ADP + D-Fructose 6-phosphate + H+  (cytosol)
   Genes: CLOINNGCF_009874095_15605

17. Mannitol-1-phosphate 5-dehydrogenase (M1PD), EC 1.1.1.17
   D-Mannitol 1-phosphate + NAD+ <=> D-Fructose 6-phosphate + H+ + NADH  (cytosol)
   Genes: CLOINNGCF_009874095_07560 or CLOINNGCF_009874095_07680 or CLOINNGCF_009874095_07685 or CLOINNGCF_009874095_12395

18. Mannose-6-phosphate isomerase (MAN6PI), EC 5.3.1.8
   D-Mannose 6-phosphate <=> D-Fructose 6-phosphate  (cytosol)
   Genes: CLOINNGCF_009874095_07085 or CLOINNGCF_009874095_12000 or CLOINNGCF_009874095_12415 or CLOINNGCF_009874095_14605

19. Sorbitol-6-phosphate dehydrogenase (SBTPD), EC 1.1.1.140
   NAD+ + D-Sorbitol 6-phosphate <=> D-Fructose 6-phosphate + H+ + NADH  (cytosol)
   Genes: CLOINNGCF_009874095_16770

20. L-ascorbate 6-phosphate lactonase (ASCBPL), EC 3.1.1.-
   L-ascorbate-6-phosphate + H2O => 3-keto-L-gulonate-6-phosphate + H+  (cytosol)
   Genes: CLOINNGCF_009874095_12750

21. 3-keto-L-gulonate 6-phosphate decarboxylase (KG6PDC), EC 4.1.1.85
   3-keto-L-gulonate-6-phosphate + H+ => CO2 + L-Xylulose 5-phosphate  (cytosol)

22. L-xylulose 5-phosphate 3-epimerase (X5PL3E), EC 5.-.-.-, 5.1.3.22
   L-Xylulose 5-phosphate => L-Ribulose 5-phosphate  (cytosol)
   Genes: CLOINNGCF_009874095_12720

23. L-ribulose-phosphate 4-epimerase (RBP4E), EC 5.1.3.4
   L-Ribulose 5-phosphate <=> D-Xylulose 5-phosphate  (cytosol)
   Genes: CLOINNGCF_009874095_03615 or CLOINNGCF_009874095_12725 or CLOINNGCF_009874095_13620

24. 6-phospho-beta-glucosidase (BGLA1)
   6-Phospho-beta-D-glucosyl-(1,4)-D-glucose + H2O => D-Glucose 6-phosphate + D-Glucose  (cytosol)
   Genes: CLOINNGCF_009874095_06080 or CLOINNGCF_009874095_10375 or CLOINNGCF_009874095_13585 or CLOINNGCF_009874095_16165

25. Acetyl-CoA:butyrate-CoA transferase (BUTCT), EC 2.8.3.8
   Acetyl-CoA + Butyrate (n-C4:0) => Acetate + Butanoyl-CoA  (cytosol)

26. 3,5-cyclic-nucleotide phosphodiesterase (CDGUNPD)
   Cyclic diguanosine monophosphate + H2O => 5-Phosphoguanylyl(3->5)guanosine + H+  (cytosol)
   Genes: CLOINNGCF_009874095_03660 or CLOINNGCF_009874095_03730 or CLOINNGCF_009874095_05195 or CLOINNGCF_009874095_05660 or CLOINNGCF_009874095_06545 or CLOINNGCF_009874095_06615 or CLOINNGCF_009874095_17425 or CLOINNGCF_009874095_17430 or CLOINNGCF_009874095_18190

27. Cytidine hydrolase (CYTDH), EC 3.2.2.3, 3.2.2.8
   Cytidine + H2O => Cytosine + D-Ribose  (cytosol)
   Genes: CLOINNGCF_009874095_21460

28. Diacetylchitobiose-6-phosphate hydrolase (DC6PH)
   Diacetylchitobiose-6-phosphate + H2O => N-Acetyl-D-glucosamine 6-phosphate + N-Acetyl-D-glucosamine  (cytosol)
   Genes: CLOINNGCF_009874095_17660

29. Deoxyribokinase (DRBK), EC 2.7.1.15
   ATP + Deoxyribose => 2-Deoxy-D-ribose 5-phosphate + ADP + H+  (cytosol)
   Genes: CLOINNGCF_009874095_22095

30. Deoxyribose-phosphate aldolase (DRPA), EC 4.1.2.4
   2-Deoxy-D-ribose 5-phosphate => Acetaldehyde + Glyceraldehyde 3-phosphate  (cytosol)
   Genes: CLOINNGCF_009874095_04510 or CLOINNGCF_009874095_14650

31. Aldehyde dehydrogenase (acetaldehyde, NAD) (ALDD2x), EC 1.2.1.3, 1.2.1.5
   Acetaldehyde + H2O + NAD+ => Acetate + 2 H+ + NADH  (cytosol)
   Genes: CLOINNGCF_009874095_19770

32. Aldehyde dehydrogenase (acetaldehyde, NADP) (ALDD2y), EC 1.2.1.-, 1.2.1.4, 1.2.1.5
   Acetaldehyde + H2O + NADP+ => Acetate + 2 H+ + NADPH  (cytosol)
   Genes: CLOINNGCF_009874095_11065

33. Glyceraldehyde-3-phosphate phosphatase (GAPP)
   Glyceraldehyde 3-phosphate + H2O => D-Glyceraldehyde + Phosphate  (cytosol)
   Genes: CLOINNGCF_009874095_00785

34. Alcohol dehydrogenase (glycerol) (ALCD19), EC 1.1.1.21, 1.1.1.72
   D-Glyceraldehyde + H+ + NADH <=> Glycerol + NAD+  (cytosol)
   Genes: CLOINNGCF_009874095_04115

35. Glycerol dehydrogenase (GLYCDx), EC 1.1.1.6
   Glycerol + NAD+ => Dihydroxyacetone + H+ + NADH  (cytosol)
   Genes: CLOINNGCF_009874095_04700

36. Dihydroxyacetone phosphotransferase (DHAPT), EC 2.7.1.121
   Dihydroxyacetone + Phosphoenolpyruvate => Dihydroxyacetone phosphate + Pyruvate  (cytosol)
   Genes: CLOINNGCF_009874095_10140 or (CLOINNGCF_009874095_04130 and CLOINNGCF_009874095_10145) or (CLOINNGCF_009874095_08875 and CLOINNGCF_009874095_12465 and CLOINNGCF_009874095_14200)

37. Alkaline phosphatase (ALKP), EC 3.1.3.1, 3.1.3.2
   Dihydroxyacetone phosphate + H2O => Dihydroxyacetone + Phosphate  (cytosol)
   Genes: CLOINNGCF_009874095_00785

38. L-fuculose 1-phosphate aldolase (FCLPA), EC 4.1.2.17
   L-Fuculose 1-phosphate <=> Dihydroxyacetone phosphate + L-Lactaldehyde  (cytosol)
   Genes: CLOINNGCF_009874095_04140 or CLOINNGCF_009874095_08280 or CLOINNGCF_009874095_20545

39. Glycerol-3-phosphate dehydrogenase (NADP) (G3PD2), EC 1.1.1.94
   Glycerol 3-phosphate + NADP+ <=> Dihydroxyacetone phosphate + H+ + NADPH  (cytosol)
   Genes: CLOINNGCF_009874095_14185

40. Tagatose-bisphosphate aldolase (TGBPA), EC 4.1.2.40
   D-Tagatose 1,6-biphosphate <=> Dihydroxyacetone phosphate + Glyceraldehyde 3-phosphate  (cytosol)
   Genes: CLOINNGCF_009874095_16745 or CLOINNGCF_009874095_20555 or (CLOINNGCF_009874095_06875 and CLOINNGCF_009874095_16745)

41. Lactaldehyde dehydrogenase (LCADi), EC 1.2.1.22
   H2O + L-Lactaldehyde + NAD+ => 2 H+ + L-Lactate + NADH  (cytosol)
   Genes: CLOINNGCF_009874095_19770

42. Glycerol kinase (GLYK), EC 2.7.1.30
   ATP + Glycerol => ADP + Glycerol 3-phosphate + H+  (cytosol)
   Genes: CLOINNGCF_009874095_16010

43. Glycerol-3-phosphatase (G3PT), EC 3.1.3.2, 3.1.3.21
   Glycerol 3-phosphate + H2O => Glycerol + Phosphate  (cytosol)
   Genes: CLOINNGCF_009874095_00675 or CLOINNGCF_009874095_16565

44. Phosphopentomutase 2 (deoxyribose) (PPM2), EC 5.4.2.7
   2-Deoxy-D-ribose 1-phosphate <=> 2-Deoxy-D-ribose 5-phosphate  (cytosol)
   Genes: CLOINNGCF_009874095_03175

45. D-fructose 1-phosphate phosphatase (F1PP)
   D-Fructose 1-phosphate + H2O => D-Fructose + Phosphate  (cytosol)
   Genes: CLOINNGCF_009874095_00785 or CLOINNGCF_009874095_03840 or CLOINNGCF_009874095_16565 or CLOINNGCF_009874095_18410

46. Beta-fructofuranosidase (FFSD), EC 3.2.1.26
   H2O + Sucrose 6-phosphate => D-Fructose + D-Glucose 6-phosphate  (cytosol)
   Genes: CLOINNGCF_009874095_15610

47. Fructose-1-phosphate kinase (FRUK), EC 2.7.1.56
   ATP + D-Fructose 1-phosphate => ADP + D-Fructose 1,6-bisphosphate + H+  (cytosol)
   Genes: CLOINNGCF_009874095_11990 or CLOINNGCF_009874095_15540

48. Aldose-1-epimerase (GALM2pp), EC 5.1.3.3
   Beta D-Galactose => D-Galactose  (periplasm)
   Genes: CLOINNGCF_009874095_11875

49. A-galactosidase (melibiose) (GALS3), EC 3.2.1.22
   H2O + Melibiose => D-Galactose + D-Glucose  (cytosol)
   Genes: CLOINNGCF_009874095_20370

50. Galactitol-1-phosphate dehydrogenase (GLTPD), EC 1.1.1.251
   Galactitol 1-phosphate + NAD+ <=> H+ + NADH + D-Tagatose 6-phosphate  (cytosol)
   Genes: CLOINNGCF_009874095_11585 or CLOINNGCF_009874095_13415 or CLOINNGCF_009874095_13650

51. Phosphofructokinase (PFK_2), EC 2.7.1.11, 2.7.1.144, 2.7.1.56
   ATP + D-Tagatose 6-phosphate => ADP + H+ + D-Tagatose 1,6-biphosphate  (cytosol)
   Genes: CLOINNGCF_009874095_15540 or CLOINNGCF_009874095_16695

52. Glycine transaminase (GLYTA), EC 2.6.1.4, 2.6.1.44
   L-Glutamate + Glyoxylate => 2-Oxoglutarate + Glycine  (cytosol)
   Genes: CLOINNGCF_009874095_19610

53. Phosphogluconate phosphatase (GNP)
   6-Phospho-D-gluconate + H2O => D-Gluconate + Phosphate  (cytosol)
   Genes: CLOINNGCF_009874095_00785

54. 5-keto-D-gluconate 5-reductase (5DKGR)
   D-Gluconate + NAD+ <=> 5-Dehydro-D-gluconate + H+ + NADH  (cytosol)
   Genes: CLOINNGCF_009874095_12090

55. Hydroxypyruvate reductase (NADH) (HPYRRx), EC 1.1.1.26, 1.1.1.29, 1.1.1.81
   H+ + Hydroxypyruvate + NADH => (R)-Glycerate + NAD+  (cytosol)
   Genes: CLOINNGCF_009874095_07625 or CLOINNGCF_009874095_21545

56. Ketoinositol reductase (INOSR)
   2-Inosose + H+ + NADPH => Myo-Inositol + NADP+  (cytosol)
   Genes: CLOINNGCF_009874095_12125 or CLOINNGCF_009874095_15065

57. 2-O-alpha-mannosyl-6-phosphate-D-glycerate hydrolase (MANPGH), EC 3.2.1.170
   H2O + 2(alpha-D-Mannosyl-6-phosphate)-D-glycerate => (R)-Glycerate + D-Mannose 6-phosphate  (cytosol)
   Genes: CLOINNGCF_009874095_19080

58. Mannose 6-phosphate phosphatase (MN6PP)
   H2O + D-Mannose 6-phosphate => D-Mannose + Phosphate  (cytosol)
   Genes: CLOINNGCF_009874095_00675 or CLOINNGCF_009874095_00785 or CLOINNGCF_009874095_03840 or CLOINNGCF_009874095_12065 or CLOINNGCF_009874095_16565

59. Hexokinase (D-mannose:ATP) (HEX4), EC 2.7.1.1, 2.7.1.7
   ATP + D-Mannose => ADP + H+ + D-Mannose 6-phosphate  (cytosol)
   Genes: CLOINNGCF_009874095_12145

60. Phosphomannomutase (PMANM), EC 5.4.2.8
   D-Mannose 1-phosphate <=> D-Mannose 6-phosphate  (cytosol)
   Genes: CLOINNGCF_009874095_14195

61. 2-Oxobutanoate formate lyase (OBTFL), EC 2.3.1.54
   2-Oxobutanoate + CoA => Formate + Propanoyl-CoA  (cytosol)
   Genes: CLOINNGCF_009874095_02960 or CLOINNGCF_009874095_21945 or (CLOINNGCF_009874095_02955 and CLOINNGCF_009874095_03430) or (CLOINNGCF_009874095_02955 and CLOINNGCF_009874095_14395) or (CLOINNGCF_009874095_06900 and CLOINNGCF_009874095_06910)

62. Phosphate acetyltransferase (PTA2), EC 2.3.1.222, 2.3.1.8
   Phosphate + Propanoyl-CoA => CoA + Propanoyl phosphate  (cytosol)
   Genes: CLOINNGCF_009874095_00990

63. Propionate kinase (PPAKr), EC 2.7.2.15
   ADP + Propanoyl phosphate <=> ATP + Propionate (n-C3:0)  (cytosol)
   Genes: CLOINNGCF_009874095_00460

64. Phosphoglycolate phosphatase (PGLYCP), EC 3.1.3.18
   2-Phosphoglycolate + H2O => Glycolate + Phosphate  (cytosol)
   Genes: CLOINNGCF_009874095_08745 or CLOINNGCF_009874095_12135 or CLOINNGCF_009874095_21490

65. Sucrose hydrolyzing enzyme (SUCR), EC 2.4.1.10, 2.4.1.4, 2.4.1.9, 3.2.1.10, 3.2.1.20, 3.2.1.26, 3.2.1.48
   H2O + Sucrose => D-Fructose + D-Glucose  (cytosol)
   Genes: CLOINNGCF_009874095_15610

66. Trehalose-6-phosphate hydrolase (TRE6PH), EC 3.2.1.122, 3.2.1.93
   H2O + Alpha,alpha'-Trehalose 6-phosphate => D-Glucose 6-phosphate + D-Glucose  (cytosol)
   Genes: CLOINNGCF_009874095_10270

67. UDPglucose 4-epimerase (UDPG4E), EC 5.1.3.2
   UDPglucose <=> UDPgalactose  (cytosol)
   Genes: CLOINNGCF_009874095_13925 or CLOINNGCF_009874095_14025 or CLOINNGCF_009874095_17270

68. Uridine hydrolase (URIH), EC 3.2.2.3
   H2O + Uridine => D-Ribose + Uracil  (cytosol)
   Genes: CLOINNGCF_009874095_21460

69. Xylose isomerase (XYLI1), EC 5.3.1.5
   D-Xylose <=> D-Xylulose  (cytosol)

70. Xylulokinase (XYLK), EC 2.7.1.17
   ATP + D-Xylulose => ADP + H+ + D-Xylulose 5-phosphate  (cytosol)
   Genes: CLOINNGCF_009874095_13425

71. Amylomaltase (maltotriose) (AMALT1), EC 2.4.1.25
   Maltose + Maltotriose => D-Glucose + Maltotetraose  (cytosol)
   Genes: CLOINNGCF_009874095_19415

72. Amylomaltase (maltotetraose) (AMALT2), EC 2.4.1.25
   Maltose + Maltotetraose => D-Glucose + Maltopentaose  (cytosol)
   Genes: CLOINNGCF_009874095_19415

73. Amylomaltase (maltopentaose) (AMALT3), EC 2.4.1.25
   Maltose + Maltopentaose => D-Glucose + Maltohexaose  (cytosol)
   Genes: CLOINNGCF_009874095_19415

74. Amylomaltase (maltohexaose) (AMALT4), EC 2.4.1.25
   Maltose + Maltohexaose => D-Glucose + Maltoheptaose  (cytosol)
   Genes: CLOINNGCF_009874095_19415

75. Maltodextrin phosphorylase (maltoheptaose) (MLTP3), EC 2.4.1.1
   Maltoheptaose + Phosphate <=> D-Glucose 1-phosphate + Maltohexaose  (cytosol)
   Genes: CLOINNGCF_009874095_19410

76. Maltodextrin phosphorylase (maltopentaose) (MLTP1), EC 2.4.1.1
   Maltopentaose + Phosphate <=> D-Glucose 1-phosphate + Maltotetraose  (cytosol)
   Genes: CLOINNGCF_009874095_19410

77. Maltodextrin phosphorylase (maltohexaose) (MLTP2), EC 2.4.1.1
   Maltohexaose + Phosphate <=> D-Glucose 1-phosphate + Maltopentaose  (cytosol)
   Genes: CLOINNGCF_009874095_19410

78. Maltooligosyltrehalose synthase (maltotetraose) (MOTS1)
   Maltotetraose => Maltosyltrehalose  (cytosol)

79. Maltooligosyltrehalose trehalohydrolase (maltosyltrehalose) (MOTH1)
   H2O + Maltosyltrehalose => Maltose + Trehalose  (cytosol)

80. Maltose trehalose isomerase (MTI), EC 5.4.99.16
   Trehalose <=> Maltose  (cytosol)